Cell Envelope Biosynthesis in an organism or community that the file does not name
Subsystem of SRR9275002.asm1 (Gibbons-Lab/2021_microbiome_course_data), a genome-scale metabolic model of an organism or community that the file does not name. It holds 48 reactions and 22 genes.
The model file names no subsystems; reactions are grouped by the subsystem or pathway that their identifiers have in BiGG, VMH, KEGG or MetaCyc, so a group may be only a fragment of its pathway.

reaction | equation | compartment | EC | gene rule | PMID
D-alanine-D-alanine ligase (reversible) | 2 D-Alanine + ATP ⇌ ADP + D-Alanyl-D-alanine + H+ + Phosphate | cytosol | 6.3.2.4 | k141_87_5 | -
UDP-N-acetylmuramoyl-L-alanyl-D-glutamyl-meso-2,6-diaminopimeloyl-D-alanyl-D-alanine synthetase | D-Alanyl-D-alanine + ATP + UDP-N-acetylmuramoyl-L-alanyl-D-gamma-glutamyl-meso-2,6-diaminopimelate → ADP + H+ + Phosphate + UDP-N-acetylmuramoyl-L-alanyl-D-glutamyl-meso-2,6-diaminopimeloyl-D-alanyl-D-alanine | cytosol | 6.3.2.10 | k141_66_154 | -
Phospho-N-acetylmuramoyl-pentapeptide-transferase (meso-2,6-diaminopimelate) | Undecaprenyl phosphate + UDP-N-acetylmuramoyl-L-alanyl-D-glutamyl-meso-2,6-diaminopimeloyl-D-alanyl-D-alanine → Undecaprenyl-diphospho-N-acetylmuramoyl-L-alanyl-D-glutamyl-meso-2,6-diaminopimeloyl-D-alanyl-D-alanine + UMP | cytosol | 2.7.8.13 | k141_66_153 | -
UDP-N-acetylglucosamine-N-acetylmuramyl-(pentapeptide)pyrophosphoryl-undecaprenol N-acetylglucosamine transferase | UDP-N-acetyl-D-glucosamine + Undecaprenyl-diphospho-N-acetylmuramoyl-L-alanyl-D-glutamyl-meso-2,6-diaminopimeloyl-D-alanyl-D-alanine → H+ + Undecaprenyl-diphospho-N-acetylmuramoyl-(N-acetylglucosamine)-L-ala-D-glu-meso-2,6-diaminopimeloyl-D-ala-D-ala + UDP | cytosol | 2.4.1.227 | k141_66_150 | -
Fatty-acid-CoA ligase (decanoate transport via vectoral Co-A coupling) | ATP [cytosol] + CoA [cytosol] + Decanoate (n-C10:0) [periplasm] + H+ [periplasm] → AMP [cytosol] + Decanoyl-CoA (n-C10:0CoA) [cytosol] + H+ [cytosol] + Diphosphate [cytosol] | several | - | k141_51_15 or k141_57_79 | -
Fatty-acid-CoA thioesterase (decanoate) | Decanoyl-CoA (n-C10:0CoA) + H2O → CoA + Decanoate (n-C10:0) + H+ | cytosol | 3.1.2.2 | k141_77_48 | -
Fatty-acid-CoA ligase (dodecanoate transport via vectoral Co-A coupling) | ATP [cytosol] + CoA [cytosol] + Dodecanoate (n-C12:0) [periplasm] + H+ [periplasm] → AMP [cytosol] + Dodecanoyl-CoA (n-C12:0CoA) [cytosol] + H+ [cytosol] + Diphosphate [cytosol] | several | - | k141_51_15 or k141_57_79 | -
Fatty-acid-CoA thioesterase (dodecanoate) | Dodecanoyl-CoA (n-C12:0CoA) + H2O → CoA + Dodecanoate (n-C12:0) + H+ | cytosol | 3.1.2.2 | k141_77_48 | -
Acyl-[acyl-carrier-protein] synthetase  (n-C12:0) | Acyl carrier protein + ATP + Dodecanoate (n-C12:0) → AMP + Dodecanoyl-ACP (n-C12:0ACP) + Diphosphate | cytosol | 6.2.1. | k141_51_15 | -
Fatty-acyl-ACP hydrolase | Dodecanoyl-ACP (n-C12:0ACP) + H2O → Acyl carrier protein + Dodecanoate (n-C12:0) + H+ | cytosol | 3.1.2.21 | k141_77_203 | -
Acyl-[acyl-carrier-protein] synthetase  (n-C14:1) | Acyl carrier protein + ATP + Tetradecenoate (n-C14:1) → AMP + Diphosphate + Cis-tetradec-7-enoyl-[acyl-carrier protein] (n-C14:1) | cytosol | 6.2.1.20 | k141_51_15 | -
Fatty-acyl-ACP hydrolase | H2O + Cis-tetradec-7-enoyl-[acyl-carrier protein] (n-C14:1) → Acyl carrier protein + H+ + Tetradecenoate (n-C14:1) | cytosol | 3.1.2.14 | k141_77_203 | -
Acyl-[acyl-carrier-protein] synthetase  (n-C16:1) | Acyl carrier protein + ATP + Hexadecenoate (n-C16:1) → AMP + Cis-hexadec-9-enoyl-[acyl-carrier protein] (n-C16:1) + Diphosphate | cytosol | - | k141_51_15 | -
Fatty-acyl-ACP hydrolase | H2O + Cis-hexadec-9-enoyl-[acyl-carrier protein] (n-C16:1) → Acyl carrier protein + H+ + Hexadecenoate (n-C16:1) | cytosol | 3.1.2.14 | k141_77_203 | -
Acyl-[acyl-carrier-protein] synthetase  (n-C8:0) | Acyl carrier protein + ATP + Octanoate (n-C8:0) → AMP + Octanoyl-ACP (n-C8:0ACP) + Diphosphate | cytosol | 6.2.1. | k141_51_15 | -
Fatty-acyl-ACP hydrolase | H2O + Octanoyl-ACP (n-C8:0ACP) → Acyl carrier protein + H+ + Octanoate (n-C8:0) | cytosol | 3.1.2.21 | - | -
Fatty-acid-CoA ligase (tetradecanoate transport via vectoral Co-A coupling) | ATP [cytosol] + CoA [cytosol] + H+ [periplasm] + Tetradecanoate (n-C14:0) [periplasm] → AMP [cytosol] + H+ [cytosol] + Diphosphate [cytosol] + Tetradecanoyl-CoA (n-C14:0CoA) [cytosol] | several | - | k141_51_15 or k141_57_79 | -
Fatty-acid-CoA thioesterase (tetradecanoate) | H2O + Tetradecanoyl-CoA (n-C14:0CoA) → CoA + H+ + Tetradecanoate (n-C14:0) | cytosol | 3.1.2.2 | k141_77_48 | -
Fatty-acid-CoA ligase (tetradecenoate transport via vectoral Co-A coupling) | ATP [cytosol] + CoA [cytosol] + H+ [periplasm] + Tetradecenoate (n-C14:1) [periplasm] → AMP [cytosol] + H+ [cytosol] + Diphosphate [cytosol] + Tetradecenoyl-CoA (n-C14:1CoA) [cytosol] | several | - | k141_51_15 or k141_57_79 | -
Fatty-acid-CoA thioesterase (tetradecenoate) | H2O + Tetradecenoyl-CoA (n-C14:1CoA) → CoA + H+ + Tetradecenoate (n-C14:1) | cytosol | - | k141_77_48 | -
Fatty-acid-CoA ligase (hexadecanoate transport via vectoral Co-A coupling) | ATP [cytosol] + CoA [cytosol] + H+ [periplasm] + Hexadecanoate (n-C16:0) [periplasm] → AMP [cytosol] + H+ [cytosol] + Palmitoyl-CoA (n-C16:0CoA) [cytosol] + Diphosphate [cytosol] | several | - | k141_51_15 or k141_57_79 | -
Fatty-acid-CoA thioesterase (hexadecanoate) | H2O + Palmitoyl-CoA (n-C16:0CoA) → CoA + H+ + Hexadecanoate (n-C16:0) | cytosol | 3.1.2.2, 3.1.2.22 | k141_77_48 | -
Fatty-acid-CoA ligase (hexadecenoate transport via vectoral Co-A coupling) | ATP [cytosol] + CoA [cytosol] + H+ [periplasm] + Hexadecenoate (n-C16:1) [periplasm] → AMP [cytosol] + H+ [cytosol] + Hexadecenoyl-CoA (n-C16:1CoA) [cytosol] + Diphosphate [cytosol] | several | - | k141_51_15 or k141_57_79 | -
Fatty-acid-CoA thioesterase (hexadecenoate) | H2O + Hexadecenoyl-CoA (n-C16:1CoA) → CoA + H+ + Hexadecenoate (n-C16:1) | cytosol | - | k141_77_48 | -
Fatty-acid-CoA ligase (octadecanoate transport via vectoral Co-A coupling) | ATP [cytosol] + CoA [cytosol] + H+ [periplasm] + Octadecanoate (n-C18:0) [periplasm] → AMP [cytosol] + H+ [cytosol] + Diphosphate [cytosol] + Stearoyl-CoA (n-C18:0CoA) [cytosol] | several | - | k141_51_15 or k141_57_79 | -
Fatty-acid-CoA thioesterase (octadecanoate) | H2O + Stearoyl-CoA (n-C18:0CoA) → CoA + H+ + Octadecanoate (n-C18:0) | cytosol | 3.1.2.2 | k141_77_48 | -
Fatty-acid-CoA ligase (octadecenoate transport via vectoral Co-A coupling) | ATP [cytosol] + CoA [cytosol] + H+ [periplasm] + Octadecenoate (n-C18:1) [periplasm] → AMP [cytosol] + H+ [cytosol] + Octadecenoyl-CoA (n-C18:1CoA) [cytosol] + Diphosphate [cytosol] | several | - | k141_51_15 or k141_57_79 | -
Fatty-acid-CoA thioesterase (octadecenoate) | H2O + Octadecenoyl-CoA (n-C18:1CoA) → CoA + H+ + Octadecenoate (n-C18:1) | cytosol | - | k141_77_48 | -
Fatty-acid-CoA ligase (hexanoate transport via vectoral Co-A coupling) | ATP [cytosol] + CoA [cytosol] + H+ [periplasm] + Hexanoate (n-C6:0) [periplasm] → AMP [cytosol] + H+ [cytosol] + Hexanoyl-CoA (n-C6:0CoA) [cytosol] + Diphosphate [cytosol] | several | - | k141_51_15 or k141_57_79 | -
Fatty-acid-CoA thioesterase (hexanoate) | H2O + Hexanoyl-CoA (n-C6:0CoA) → CoA + H+ + Hexanoate (n-C6:0) | cytosol | - | k141_77_48 | -
Fatty-acid-CoA ligase (octanoate transport via vectoral Co-A coupling) | ATP [cytosol] + CoA [cytosol] + H+ [periplasm] + Octanoate (n-C8:0) [periplasm] → AMP [cytosol] + H+ [cytosol] + Octanoyl-CoA (n-C8:0CoA) [cytosol] + Diphosphate [cytosol] | several | - | k141_51_15 or k141_57_79 | -
Fatty-acid-CoA thioesterase (octanoate) | H2O + Octanoyl-CoA (n-C8:0CoA) → CoA + H+ + Octanoate (n-C8:0) | cytosol | - | k141_77_48 | -
Glucosamine-1-phosphate N-acetyltransferase | Acetyl-CoA + D-Glucosamine 1-phosphate → N-Acetyl-D-glucosamine 1-phosphate + CoA + H+ | cytosol | 2.3.1.157, 2.3.1.4 | k141_29_11 | -
UDP-N-acetylglucosamine diphosphorylase | N-Acetyl-D-glucosamine 1-phosphate + H+ + UTP → Diphosphate + UDP-N-acetyl-D-glucosamine | cytosol | 2.7.7.23 | k141_29_11 | -
UDP-N-acetylglucosamine 1-carboxyvinyltransferase | Phosphoenolpyruvate + UDP-N-acetyl-D-glucosamine → Phosphate + UDP-N-acetyl-3-O-(1-carboxyvinyl)-D-glucosamine | cytosol | 2.5.1.7 | k141_16_24 | -
UDP-N-acetylenolpyruvoylglucosamine reductase | H+ + NADPH + UDP-N-acetyl-3-O-(1-carboxyvinyl)-D-glucosamine → NADP+ + UDP-N-acetylmuramate | cytosol | 1.3.1.98 | k141_77_176 | -
UDP-N-acetylmuramoyl-L-alanine synthetase | L-Alanine + ATP + UDP-N-acetylmuramate → ADP + H+ + Phosphate + UDP-N-acetylmuramoyl-L-alanine | cytosol | 6.3.2.8 | k141_66_149 | -
UDP-N-acetylmuramoyl-L-alanyl-D-glutamate synthetase | ATP + D-Glutamate + UDP-N-acetylmuramoyl-L-alanine → ADP + H+ + Phosphate + UDP-N-acetylmuramoyl-L-alanyl-D-glutamate | cytosol | 6.3.2.9 | k141_66_152 | -
UDP-N-acetylmuramoyl-L-alanyl-D-glutamyl-meso-2,6-diaminopimelate synthetase | Meso-2,6-Diaminoheptanedioate + ATP + UDP-N-acetylmuramoyl-L-alanyl-D-glutamate → ADP + H+ + Phosphate + UDP-N-acetylmuramoyl-L-alanyl-D-gamma-glutamyl-meso-2,6-diaminopimelate | cytosol | 6.3.2.13 | k141_66_126 or k141_66_152 or k141_66_154 | -
UTP-glucose-1-phosphate uridylyltransferase (irreversible) | D-Glucose 1-phosphate + H+ + UTP → Diphosphate + UDPglucose | cytosol | 2.7.7.64, 2.7.7.9 | k141_74_12 or k141_78_4 | -
Glutamine-fructose-6-phosphate transaminase | D-Fructose 6-phosphate + L-Glutamine → D-Glucosamine 6-phosphate + L-Glutamate | cytosol | 2.6.1.16 | k141_47_35 | -
Phosphoglucosamine mutase | D-Glucosamine 1-phosphate ⇌ D-Glucosamine 6-phosphate | cytosol | 5.4.2.10 | k141_47_23 | -
Glutamate racemase | D-Glutamate ⇌ L-Glutamate | cytosol | 5.1.1.3 | k141_41_46 | -
Mannose-1-phosphate guanylyltransferase (GDP) | GDP + H+ + D-Mannose 1-phosphate → GDP-D-mannose + Phosphate | cytosol | 2.7.7.22 | k141_57_71 | -
GDP-mannose mannosyl hydrolase | GDP-D-mannose + H2O → GDP + H+ + D-Mannose | cytosol | - | - | -
Myo-inositol 1-phosphatase | H2O + 1D-myo-Inositol 1-phosphate → Myo-Inositol + Phosphate | cytosol | 3.1.3.25 | k141_41_148 | -
Undecaprenyl-diphosphatase | H2O + Undecaprenyl diphosphate → H+ + Phosphate + Undecaprenyl phosphate | cytosol | - | k141_37_16 | -
Undecaprenyl-diphosphatase (periplasm) | H2O + Undecaprenyl diphosphate → H+ + Phosphate + Undecaprenyl phosphate | extracellular space | - | k141_37_16 | -

Genes: k141_51_15, k141_87_5, k141_77_203, k141_77_48, k141_57_79, k141_29_11, k141_74_12, k141_78_4, k141_47_35, k141_41_46, k141_57_71, k141_41_148, k141_66_153, k141_47_23, k141_66_126, k141_66_152, k141_66_154, k141_16_24, k141_66_150, k141_66_149, k141_77_176, k141_37_16